SRR9274664.asm1 (Gibbons-Lab/2021_microbiome_course_data): Alginate biosynthesis
Organism: an organism or community that the file does not name
4 reactions and 2 genes.
The model file names no subsystems; reactions are grouped by the subsystem or pathway that their identifiers have in BiGG, VMH, KEGG or MetaCyc, so a group may be only a fragment of its pathway.

- GDP-D-mannose + H2O + 2 NAD+ => GDP D mannuronate + 3 H+ + 2 NADH in the cytosol. GDP mannose 6 dehydrogenase, encoded by k141_16_415.
- 5 GDP D mannuronate [cytosol] + H2O [cytosol] => 5 GDP [cytosol] + 5 H+ [periplasm] + Prealginate KT2440 beta 1 4 linked copolymers of beta D mannuronic acid 5 units [periplasm]. Prealginate biosynthesis from KT2440, no gene assigned.
- 5 Acetyl-CoA [cytosol] + Prealginate KT2440 beta 1 4 linked copolymers of beta D mannuronic acid 5 units [periplasm] => Alginate 5 units of D mannuronate completelly acetylated [periplasm] + 5 CoA [cytosol]. O Acetylation of Alginate  5 units   acetyl coa dependent, encoded by k141_37_76.
- Alginate 5 units of D mannuronate completelly acetylated [periplasm] => Alginate 5 units of D mannuronate completelly acetylated [extracellular space]. Alginate secretion  AlgE dependent, no gene assigned.

Genes: k141_37_76, k141_16_415